AGORA2 Escherichia coli MP020940 1: ROS detoxification
Organism: Escherichia coli MP020940 1
3 reactions and 11 genes.

- 2 H+ + 2 superoxide => Hydrogen peroxide + O2 in the cytosol. Superoxide Dismutase (EC 1.15.1.1), encoded by ECMP0209401_RS23170 or (ECMP0209401_RS10640 or WP_000007282.1) or (ECMP0209401_RS10590 or ECMP0209401_RS25645) or WP_001297064.1 or WP_001296937.1. KEGG R00275; MetaNetX MNXR104498.
- Hydrogen peroxide + Reduced thioredoxin => 2 H2O + Oxidized thioredoxin in the cytosol. hydrogen peroxide reductase (thioredoxin) (EC 1.11.1.7), encoded by WP_004028763.1 or ECMP0209401_RS22460. MetaNetX MNXR84323.
- 2 Hydrogen peroxide => 2 H2O + O2 in the cytosol. Hydrogen-Peroxide:Hydrogen-Peroxide Oxidoreductase Ec:1.11.1.6, encoded by (ECMP0209401_RS23385 or ECMP0209401_RS11045) or (ECMP0209401_RS23385 or ECMP0209401_RS11045). MetaNetX MNXR1045.